Biosynthesis of various siderophores - Micromonospora sp. SH-82
KEGG pathway micn00975
Organism: Micromonospora sp. SH-82 (Prokaryotes > Bacteria > Actinomycetota > Micromonospora)
Projected from a reference pathway through KEGG orthologs, so not all of it need apply to this organism.
Only part of this genome's gene assignments is listed here.
Class: Metabolism > Biosynthesis of other secondary metabolites

[Reactions]
N-Hydroxycadaverine + Succinyl-CoA <=> N1-Hydroxy-N1-succinylcadaverine + CoA (R13599, EC 2.3.1.-). Catalysed by hydroxycadaverine acyltransferase: WHN02_07505.
